One subsystem of OtherAsp_10_50_loc (panAsp-GEM), a genome-scale metabolic model of Aspergillus: 5 reactions and 2 genes.

1. 5alpha-Cholest-7-en-3beta-ol delta7-delta8-isomerase, EC 5.3.3.5
   Lathosterol <-> 5alpha-Cholest-8-en-3beta-ol  (cytoplasm)
   Genes: cluster_15582
   Rhea 15284; KEGG R03353
   Note: Included by getKEGGModelForOrganism (using HMMs)

2. S-Adenosyl-L-methionine:zymosterol C-methyltransferase, EC 2.1.1.41
   S-Adenosyl-L-methionine + Zymosterol <-> S-Adenosyl-L-homocysteine + Fecosterol  (cytoplasm)
   Genes: cluster_13422
   Rhea 21131; KEGG R04427
   Note: Included by getKEGGModelForOrganism (using HMMs)

3. rxn07312, EC 2.1.1.41
   S-Adenosyl-L-methionine + Cycloartenol <-> S-Adenosyl-L-homocysteine + 24-Methylidenecycloartanol  (cytoplasm)
   Genes: cluster_13422
   Rhea 59015; KEGG R07481
   Note: Included by getKEGGModelForOrganism (using HMMs)

4. delta8,24-Cholestadien-3beta-ol delta7-delta8-isomerase, EC 5.3.3.5
   Zymosterol <-> 5alpha-Cholesta-7,24-dien-3beta-ol  (cytoplasm)
   Genes: cluster_15582
   KEGG R04804
   Note: Included by getKEGGModelForOrganism (using HMMs)

5. rxn07315, EC 5.3.3.5
   4alpha-Methylfecosterol <-> 24-Methylenelophenol  (cytoplasm)
   Genes: cluster_15582
   KEGG R07484
   Note: Included by getKEGGModelForOrganism (using HMMs)

Genes: cluster_15582, cluster_13422

Subsystem: Steroid biosynthesis